Pathway: Carbon fixation in photosynthetic organisms - Leisingera sp. NJS201
KEGG pathway lev00710
Organism: Leisingera sp. NJS201 (Prokaryotes > Bacteria > Alphaproteobacteria > Leisingera)
Projected from a reference pathway through KEGG orthologs, so not all of it need apply to this organism.
Class: Metabolism > Energy metabolism

CAM (Crassulacean acid metabolism), dark (module M00168, complete in this genome):
Step 1: Phosphoenolpyruvate + CO2 => Oxaloacetate. Orthophosphate + Oxaloacetate <=> H2O + Phosphoenolpyruvate + CO2 (R00345, EC 4.1.1.31). Catalysed by phosphoenolpyruvate carboxylase: ETW23_00280.
Step 2: Oxaloacetate => (S)-Malate. (S)-Malate + NAD+ <=> Oxaloacetate + NADH + H+ (R00342, EC 1.1.1.37). Catalysed by malate dehydrogenase: mdh (ETW23_16095).

Reductive pentose phosphate cycle (Calvin cycle) (module M00165, partly present):
Step 1: CO2 + D-Ribulose 1,5-bisphosphate => 3-Phospho-D-glycerate. Reaction R00024. No gene is listed for this step.
Step 2: 3-Phospho-D-glycerate => 3-Phospho-D-glyceroyl phosphate. ATP + 3-Phospho-D-glycerate <=> ADP + 3-Phospho-D-glyceroyl phosphate (R01512, EC 2.7.2.3). Catalysed by phosphoglycerate kinase: ETW23_10295.
Step 3: 3-Phospho-D-glyceroyl phosphate => D-Glyceraldehyde 3-phosphate. D-Glyceraldehyde 3-phosphate + Orthophosphate + NAD+ <=> 3-Phospho-D-glyceroyl phosphate + NADH + H+ (R01061, EC 1.2.1.12). Catalysed by glyceraldehyde 3-phosphate dehydrogenase (phosphorylating): ETW23_04280, gap (ETW23_09940), gap (ETW23_15720).
Step 4: D-Glyceraldehyde 3-phosphate <=> Glycerone phosphate (R01015, EC 5.3.1.1). Catalysed by triosephosphate isomerase (TIM): ETW23_07310.
Step 5: D-Glyceraldehyde 3-phosphate + Glycerone phosphate => D-Fructose 1,6-bisphosphate. D-Fructose 1,6-bisphosphate <=> Glycerone phosphate + D-Glyceraldehyde 3-phosphate (R01068, EC 4.1.2.13). Catalysed by fructose-bisphosphate aldolase, class I: ETW23_13095.
Step 6: D-Fructose 1,6-bisphosphate => D-Fructose 6-phosphate. D-Fructose 1,6-bisphosphate + H2O <=> D-Fructose 6-phosphate + Orthophosphate (R00762, EC 3.1.3.11). Catalysed by fructose-1,6-bisphosphatase II / sedoheptulose-1,7-bisphosphatase: glpX (ETW23_05405).
Step 7: D-Fructose 6-phosphate + D-Glyceraldehyde 3-phosphate <=> D-Erythrose 4-phosphate + D-Xylulose 5-phosphate (R01067, EC 2.2.1.1). Catalysed by transketolase: tkt (ETW23_09955).
Step 8: D-Erythrose 4-phosphate + Glycerone phosphate => Sedoheptulose 1,7-bisphosphate. Sedoheptulose 1,7-bisphosphate <=> Glycerone phosphate + D-Erythrose 4-phosphate (R01829, EC 4.1.2.13). Catalysed by fructose-bisphosphate aldolase, class I: ETW23_13095.
Step 9: From the product of step 7: D-Erythrose 4-phosphate + D-Fructose 6-phosphate => Sedoheptulose 7-phosphate + D-Glyceraldehyde 3-phosphate. Sedoheptulose 7-phosphate + D-Glyceraldehyde 3-phosphate <=> D-Erythrose 4-phosphate + D-Fructose 6-phosphate (R08575, EC 2.2.1.2). Catalysed by transaldolase: fsa (ETW23_04410).
Step 10: From the product of step 8: Sedoheptulose 1,7-bisphosphate => Sedoheptulose 7-phosphate. Sedoheptulose 1,7-bisphosphate + H2O <=> Sedoheptulose 7-phosphate + Orthophosphate (R01845, EC 3.1.3.11, 3.1.3.37). Catalysed by fructose-1,6-bisphosphatase II / sedoheptulose-1,7-bisphosphatase: glpX.
Step 11: Sedoheptulose 7-phosphate + D-Glyceraldehyde 3-phosphate <=> D-Ribose 5-phosphate + D-Xylulose 5-phosphate (R01641, EC 2.2.1.1). Catalysed by transketolase: tkt.
Step 12: D-Ribose 5-phosphate <=> D-Ribulose 5-phosphate (R01056, EC 5.3.1.6). Catalysed by ribose 5-phosphate isomerase A: rpiA (ETW23_13005).
Step 13: From the product of step 11: D-Xylulose 5-phosphate => D-Ribulose 5-phosphate. D-Ribulose 5-phosphate <=> D-Xylulose 5-phosphate (R01529, EC 5.1.3.1). Catalysed by ribulose-phosphate 3-epimerase: ETW23_15755.
Step 14: D-Ribulose 5-phosphate => D-Ribulose 1,5-bisphosphate. Reaction R01523. No gene is listed for this step.

Further reactions:
  Oxaloacetate => Phosphoenolpyruvate. ATP + Oxaloacetate <=> ADP + Phosphoenolpyruvate + CO2 (R00341, EC 4.1.1.49). Catalysed by phosphoenolpyruvate carboxykinase (ATP): ETW23_18030.
  (S)-Malate <=> Pyruvate + CO2. (S)-Malate + NADP+ <=> Pyruvate + CO2 + NADPH + H+ (R00216, EC 1.1.1.40). Catalysed by malate dehydrogenase (oxaloacetate-decarboxylating)(NADP+): ETW23_20250, ETW23_08050.

Modules complete in this genome:
  CAM (Crassulacean acid metabolism), dark (M00168)
